glutathione-peroxide redox reactions in an organism or community that the file does not name
Subsystem of bin_176 (David-Lee86/min-com-choc), a genome-scale metabolic model of an organism or community that the file does not name. It holds 3 reactions and 6 genes.

- 2 glutathione + hydrogen peroxide => glutathione disulfide + 2 H2O in the cytosol. Glutathione:hydrogen-peroxide oxidoreductase, no gene assigned.
- glutathione disulfide + NADPH + H+ => 2 glutathione + NADP+ in the cytosol. glutathione:NADP+ oxidoreductase, encoded by (bin_176_contig2_35059_35442_-) or (bin_176_contig4_51014_51616_-) or (bin_176_contig2_34623_35069_-) or (bin_176_contig2_34273_34497_-) or (bin_176_contig4_50826_51002_-) or (bin_176_contig4_50312_50788_-).
- 2 glutathione + a hydroperoxy-fatty-acyl-[lipid] => glutathione disulfide + a hydroxy-fatty-acyl-[lipid] + H2O in the cytosol. PHGPX, no gene assigned.